Organism: Saccharomyces cerevisiae
Category: Metabolite Pathway / Metabolic

## Reactions and transport
1. Hydrogen Ion + Glycerone phosphate + NADPH => NADP + Glycerol 3-phosphate
2. (2E)-Hexadecenoyl-CoA + Glycerol 3-phosphate => Coenzyme A + 1-palmitoylglycerol 3-phosphate; catalyst: Glycerol-3-phosphate O-acyltransferase (GPT2, SCT1)
3. Palmityl-CoA + 1-palmitoylglycerol 3-phosphate => Coenzyme A + PA(10:0/18:1(9Z)); catalyst: oleoyl-CoA: lysophosphatidate acyltransferase (LOA1, ALE1, TGL4, SLC1, TGL5)
4. Transport: PA(10:0/18:1(9Z)) [Mitochondrial Outer Membrane] => PA(10:0/18:1(9Z)) [Inner Membrane]; transporter: Ups1/Mdm35p heterodimer (UPS1, MDM35)
5. Transport: PA(10:0/18:1(9Z)) [Endoplasmic Reticulum] => PA(10:0/18:1(9Z)) [Mitochondrial Outer Membrane]; transporter: ERMES COMPLEX (MMM1, MDM12, MDM10, MDM34)
6. Cytidine triphosphate + Hydrogen Ion + PA(10:0/18:1(9Z)) => CDP-DG(10:0/18:1(9Z)) + Pyrophosphate; catalyst: Phosphatidate cytidylyltransferase (CDS1, TAM41); EC 2.7.7.41
7. CDP-DG(10:0/18:1(9Z)) + Glycerol 3-phosphate => Cytidine monophosphate + PGP(16:0/16:0) + Hydrogen Ion; catalyst: CDP-diacylglycerol--glycerol-3-phosphate 3-phosphatidyltransferase (PGS1); EC 2.7.8.5
8. Water + PGP(16:0/16:0) => PG(16:0/16:0) + Phosphate; catalyst: Phosphatidylglycerophosphatase GEP4, mitochondrial (GEP4); EC 3.1.3.27
9. PG(16:0/16:0) + CDP-DG(18:1(9Z)/20:1(11Z)) => Cytidine monophosphate + Hydrogen Ion + CL(10:0/18:1(9Z)/18:1(9Z)/20:1(11Z)); catalyst: Cardiolipin synthase (CMP-forming) (CRD1); EC 2.7.8.41
10. CL(10:0/18:1(9Z)/18:1(9Z)/20:1(11Z)) => CL(10:0/18:1(9Z)/18:1(9Z)/20:1(11Z)) (the change is not specified)
11. CL(10:0/18:1(9Z)/18:1(9Z)/20:1(11Z)) => 1-MLCL(0:0/10:0/18:1(9Z)/18:1(9Z)); catalyst: lipase Cldp1 (CENPK1137D_3078)
12. 1-MLCL(0:0/10:0/18:1(9Z)/18:1(9Z)) => 2-MLCL(10:0/18:1(9Z)/18:1(9Z)/0:0)
13. 2-MLCL(10:0/18:1(9Z)/18:1(9Z)/0:0) => 2-MLCL(10:0/18:1(9Z)/18:1(9Z)/0:0) (the change is not specified)
14. 2-MLCL(10:0/18:1(9Z)/18:1(9Z)/0:0) => CL(10:0/18:1(9Z)/18:1(9Z)/20:1(11Z)); catalyst: transacylase Taz1p (CENPK1137D_1833)

## Proteins
Glycerol-3-phosphate O-acyltransferase 2 (GPT2, P36148); Glycerol-3-phosphate O-acyltransferase 1 (SCT1, P32784); acyl-CoA:lyso-phospholipid acyltransferase (ALE1, Q08548); Probable 1-acyl-sn-glycerol-3-phosphate acyltransferase (SLC1, P33333); Lipase 4 (TGL4, P36165); Lysophosphatidic acid:oleoyl-CoA acyltransferase 1 (LOA1, Q06508); Lipase 5 (TGL5, Q12043); CDP-diacylglycerol--glycerol-3-phosphate 3-phosphatidyltransferase (PGS1, P25578); Phosphatidate cytidylyltransferase, mitochondrial (TAM41, P53230); Phosphatidylglycerophosphatase GEP4, mitochondrial (GEP4, P38812); Protein UPS1, mitochondrial (UPS1, Q05776); Mitochondrial distribution and morphology protein 34 (MDM34, P53083); Phosphatidate cytidylyltransferase (CDS1, P38221); Mitochondrial distribution and morphology protein 35 (MDM35, O60200); Maintenance of mitochondrial morphology protein 1 (MMM1, P41800); Mitochondrial distribution and morphology protein 10 (MDM10, P18409); Mitochondrial distribution and morphology protein 12 (MDM12, Q92328); Cardiolipin synthase (CMP-forming) (CRD1, Q07560); lipase Cldp1 (CENPK1137D_3078, N1P9W4); transacylase Taz1p (CENPK1137D_1833, N1NWI7)

## Metabolites
(2E)-Hexadecenoyl-CoA; 1-MLCL(0:0/10:0/18:1(9Z)/18:1(9Z)); 1-palmitoylglycerol 3-phosphate; 2-MLCL(10:0/18:1(9Z)/18:1(9Z)/0:0); CDP-DG(10:0/18:1(9Z)); CDP-DG(18:1(9Z)/20:1(11Z)); CL(10:0/18:1(9Z)/18:1(9Z)/20:1(11Z)); Coenzyme A; Cytidine monophosphate; Cytidine triphosphate; Glycerol 3-phosphate; Glycerone phosphate; Hydrogen Ion; NADP; NADPH; PA(10:0/18:1(9Z)); PG(16:0/16:0); PGP(16:0/16:0); Palmityl-CoA; Phosphate; Pyrophosphate; Water

## Description
The biosynthesis of cardiolipin (CL) begins in the endoplasmic reticulum. Glycerone phosphate interacts with an NADPH resulting in the release of NADP and glycerol 3-phosphate. Glycerol 3-phosphate reacts with glycerol-3-phosphate O-acyltransferase resulting in the release of 1-acyl-sn-glycerol 3-phosphate (lysophosphatidic acid or LysoPA). The resulting compound reacts with an acyl-CoA via lysophosphatidate acyltransferase, resulting in the release of a phosphatidic acid (PA or 1,2-diacyl-sn-glycerol 3-phosphate). Phosphatidic acid is transported to the mitochondrial outer membrane. Once in, it gets transported into the mitochondrial inner membrane. The phosphatidic acid reacts with cytidine triphosphate through a phosphatidate cytidyltransferase resulting in the release of a CDP-diacylglycerol (CDP-DG). The resulting compound reacts with a glycerol 3-phosphate through a CDP-diacylglycerol-glycerol-3-phosphate 3-phosphatidyltransferase resulting in the release of cytidine monophosphate and phosphatidylglycerophosphate (PGP). PGP reacts with phosphatidylglycerophosphatase GEP4 resulting in the release of phosphatidylglycerol (PG). PG reacts with a CDP-DG through a cardiolipin synthase resulting in the release of CL and cytidine monophosphate. Cardiolipin remodelling begins with the removal of an acyl chain to form 1-monolysocardiolipin (1-MLCL) via the lipase Cld1p. This is followed by the enzyme Taz1p transferring an acyl chain from a phospholipid (e.g. phosphatidylcholine) to reform cardiolipin.

## References
PMID 8196651, PMID 7961476, PMID 15210723, PMID 7476212, PMID 8789261, PMID 9169874, PMID 11544256, PMID 8196765, PMID 24374639, PMID 7608137, PMID 1332308, PMID 8972579, PMID 8203164

Pathway: Cardiolipin Biosynthesis CL(10:0/18:1(9Z)/18:1(9Z)/20:1(11Z)) (SMP0004969, PW005767)